A KEGG organism pathway
Organism: Caulobacter vibrioides CB15 (Prokaryotes > Bacteria > Alphaproteobacteria > Caulobacter)
Genes are placed on KEGG's reference pathway by orthology. The organism may not use every step.

[Reactions]
* Propenoyl-CoA <=> 3-Hydroxypropionyl-CoA. 3-Hydroxypropionyl-CoA <=> Propenoyl-CoA + H2O (R03045, EC 4.2.1.17). Catalysed by 3-hydroxyacyl-CoA dehydrogenase / enoyl-CoA hydratase / 3-hydroxybutyryl-CoA epimerase: CC_0076.
* 3-Oxopropanoate => Acetyl-CoA. 3-Oxopropanoate + CoA + NAD+ <=> Acetyl-CoA + CO2 + NADH + H+ (R00705, EC 1.2.1.18, 1.2.1.27). Catalysed by malonate-semialdehyde dehydrogenase (acetylating) / methylmalonate-semialdehyde dehydrogenase: CC_1302, CC_2274.
* 3-Oxopropanoate => Acetyl-CoA. 3-Oxopropanoate + CoA + NADP+ <=> Acetyl-CoA + CO2 + NADPH + H+ (R00706, EC 1.2.1.18). Catalysed by malonate-semialdehyde dehydrogenase (acetylating) / methylmalonate-semialdehyde dehydrogenase: CC_1302, CC_2274.
* 3-Oxopropanoate <=> beta-Alanine. L-Alanine + 3-Oxopropanoate <=> Pyruvate + beta-Alanine (R00907, EC 2.6.1.18). Catalysed by beta-alanine--pyruvate transaminase: CC_3143.
* beta-Alanine => Pantothenate. ATP + (R)-Pantoate + beta-Alanine <=> AMP + Diphosphate + Pantothenate (R02473, EC 6.3.2.1). Catalysed by pantoate--beta-alanine ligase: CC_2166.
* L-Aspartate => beta-Alanine. L-Aspartate <=> beta-Alanine + CO2 (R00489, EC 4.1.1.11). Catalysed by aspartate 1-decarboxylase: CC_2295.
* 3-Aminopropanal => beta-Alanine. 3-Aminopropanal + NAD+ + H2O <=> beta-Alanine + NADH + H+ (R00904, EC 1.2.1.3). Catalysed by aldehyde dehydrogenase (NAD+): CC_0419.
* 4-Aminobutyraldehyde => 4-Aminobutanoate. 4-Aminobutyraldehyde + NAD+ + H2O <=> 4-Aminobutanoate + NADH + H+ (R02549, EC 1.2.1.3). Catalysed by aldehyde dehydrogenase (NAD+): CC_0419.

This pathway is beta-Alanine metabolism - Caulobacter vibrioides CB15.
KEGG pathway ccr00410
Class: Metabolism > Metabolism of other amino acids
